. (ModelSEED/MicrobiomeNotebooks), a genome-scale metabolic model of Segatella buccae D17: subsystems with one or two reactions
The model file names no subsystems; reactions are grouped by the subsystem or pathway that their identifiers have in BiGG, VMH, KEGG or MetaCyc, so a group may be only a fragment of its pathway.

S-adenosyl-L-methionine cycle I
1. S-ribosylhomocysteine lyase, EC 4.4.1.21
   S-Ribosylhomocysteine → Homocysteine + 4-5-dihydroxy-2-3-pentanedione  (cytosol)
   Genes: HGDLEC_11535

superpathway of (Kdo)2-lipid A biosynthesis
1. D-arabinose-5-phosphate aldose-ketose-isomerase, EC 5.3.1.13
   D-Arabinose5-phosphate ⇌ D-Ribulose5-phosphate  (cytosol)
   Genes: HGDLEC_01575

2-deoxy-D-glucose 6-phosphate degradation
1. 2-deoxy-D-gluconate 3-dehydrogenase, EC 1.1.1.125
   NAD + 2-Deoxy-D-gluconate ⇌ NADH + H+ + 3-Dehydro-2-deoxy-D-gluconate  (cytosol)
   Genes: HGDLEC_07290

Steroid hormone biosynthesis
1. Estrone 3-sulfate sulfohydrolase, EC 3.1.6.1, 3.1.6.2
   H2O + Estrone 3-sulfate ⇌ Sulfate + H+ + Estrone  (cytosol)
   Genes: HGDLEC_06015 or HGDLEC_09290

L-lysine biosynthesis I
1. L-Aspartate-4-semialdehyde hydro-lyase (adding pyruvate and cyclizing), EC 4.2.1.52
   Pyruvate + L-Aspartate4-semialdehyde → 2 H2O + H+ + Dihydrodipicolinate  (cytosol)
   Genes: HGDLEC_03270

Carbon fixation in photosynthetic organisms
1. Sedoheptulose 1,7-bisphosphate D-glyceraldehyde-3-phosphate-lyase, EC 4.1.2.-, 4.1.2.13
   Sedoheptulose 1,7-bisphosphate ⇌ Glycerone-phosphate + D-Erythrose4-phosphate  (cytosol)
   Genes: HGDLEC_09850 or HGDLEC_07760

Lipoic acid metabolism
1. ATP:lipoate adenylyltransferase, EC 2.7.7.63
   ATP + Lipoate → PPi + Lipoyl-AMP  (cytosol)
   Genes: HGDLEC_06635
2. ATP:lipoate adenylyltransferase, EC 2.7.7.63
   ATP + (R)-Lipoic acid → PPi + Lipoyl-AMP  (cytosol)
   Genes: HGDLEC_06635

superoxide radicals degradation
1. Superoxide:superoxide oxidoreductase, EC 1.15.1.1
   O2 + H2O2 → 2 H+ + 2 O2-  (cytosol)
   Genes: HGDLEC_07570 or HGDLEC_07570

superpathway of chorismate metabolism
1. GTP 7,8-8,9-dihydrolase, EC 3.5.4.16
   H2O + GTP → Formate + H+ + 7,8-Dihydroneopterin 3'-triphosphate  (cytosol)
   Genes: HGDLEC_11425
2. S-adenosylmethione:2-demthylmenaquinole methyltransferase (menaquinone 8), EC 2.1.1.163
   S-Adenosyl-L-methionine + 2-Demethylmenaquinol 8 ⇌ S-Adenosyl-homocysteine + H+ + Menaquinol 8  (cytosol)
   Genes: HGDLEC_02015

rubber biosynthesis
1. Farnesyl diphosphate:Isopentenyl diphosphate farnesyl cistransferase, EC 2.5.1.-
   Isopentenyldiphosphate + Farnesyldiphosphate → PPi + H+ + trans,trans,cis-Geranylgeranyl diphosphate  (cytosol)
   Genes: HGDLEC_07365

Glutathione metabolism
1. L-cysteinylglycine dipeptidase, EC 3.4.11.1, 3.4.11.2, 3.4.11.23
   H2O + Cys-Gly ⇌ Glycine + L-Cysteine  (cytosol)
   Genes: HGDLEC_02030 or HGDLEC_05025 or HGDLEC_03015 or HGDLEC_04470
2. Glutathione:hydrogen-peroxide oxidoreductase, EC 1.11.1.9
   H2O2 + 2 GSH → 2 H2O + Oxidized glutathione  (cytosol)
   Genes: HGDLEC_04400 or HGDLEC_04585

Tyrosine metabolism
1. 4-fumarylacetoacetate fumarylhydrolase, EC 3.7.1.2
   H+ + Fumarate + Acetoacetate ⇌ H2O + Fumarylacetoacetate  (cytosol)
   Genes: HGDLEC_06070
2. L-tyrosine carboxy-lyase (tyramine-forming), EC 4.1.1.25, 4.1.1.28
   H+ + L-Tyrosine → Tyramine + CO2  (cytosol)

D-Alanine metabolism
1. alanine racemase, EC 5.1.1.1
   L-Alanine ⇌ D-Alanine  (cytosol)
   Genes: HGDLEC_11560
2. D-AlanineD-Alanine ligase (ADP-forming), EC 6.3.2.4
   ATP + 2 D-Alanine → ADP + Phosphate + H+ + Ala-Ala  (cytosol)
   Genes: HGDLEC_05575

aerobic respiration I (cytochrome c)
1. dihydronicotinamide adenine dinucleotide-coenzyme Q reductase, EC 1.6.5.2, 1.6.5.3, 1.6.5.9
   NADH + H+ + Ubiquinone-8 → NAD + Ubiquinol-8  (cytosol)
   Genes: HGDLEC_10015
2. fumarate reductase complex (i.e. FRD, involved in anaerobic respiration, repressed in aerobic respiration), EC 1.3.5.1, 1.3.99.1
   Succinate + Ubiquinone-8 → Fumarate + Ubiquinol-8  (cytosol)
   Genes: HGDLEC_07995 and HGDLEC_07995 and HGDLEC_08000 and HGDLEC_07990 and HGDLEC_08000

vancomycin resistance I
1. D-Ala-D-Ala dipeptidase, EC 3.4.13.22, 3.4.17.14
   H2O + Ala-Ala ⇌ 2 D-Alanine  (cytosol)
   Genes: HGDLEC_08010

ophiobolin F biosynthesis
1. geranylgeranyl-diphosphate:isopentenyl-diphosphate transtransferase, EC 2.5.1.81
   Isopentenyldiphosphate + Geranylgeranyl diphosphate → PPi + H+ + pendp  (cytosol)
   Genes: HGDLEC_07955

Sulfur metabolism
1. adenosine 3',5'-bisphosphate,sulfite:oxidized-thioredoxin oxidoreductase (3'-phosphoadenosine-5'-phosphosulfate -forming), EC 1.8.4.8
   3-phosphoadenylylsulfate + trdrd → Adenosine 3-5-bisphosphate + H+ + Sulfite + trdox  (cytosol)
   Genes: HGDLEC_02560 or HGDLEC_10545 or HGDLEC_11230

enterobacterial common antigen biosynthesis
1. UDP-N-acetyl-D-glucosamine:undecaprenyl-phosphate N-acetyl-D-glucosamine phosphotransferase, EC 2.7.8.33
   UDP-N-acetylglucosamine + Undecaprenylphosphate ⇌ UMP + Undecaprenyl diphospho N-acetyl-glucosamine  (cytosol)
   Genes: HGDLEC_04125

phenylmercury acetate degradation
1. Hg:NADP+ oxidoreductase, EC 1.16.1.1
   NADP + Hg ⇌ NADPH + H+ + Hg2+  (cytosol)
   Genes: HGDLEC_01245

long-chain fatty acid activation
1. acyl-coenzyme A ligase, EC 6.2.1.3
   ATP + CoA + ocdca → PPi + AMP + H+ + strcoa  (cytosol)
   Genes: HGDLEC_06325
2. acyl-coenzyme A ligase, EC 6.2.1.3
   ATP + CoA + Myristic acid → PPi + AMP + H+ + Myristoyl-CoA  (cytosol)
   Genes: HGDLEC_06325

Carbon fixation pathways in prokaryotes
1. Succinate:(acceptor) oxidoreductase, EC 1.3.99.1
   FAD + Succinate + H+ → Fumarate + FADH2  (cytosol)
   Genes: HGDLEC_07995 and HGDLEC_08000

Aminobenzoate degradation
1. 4-Nitrophenyl phosphate phosphohydrolase, EC 3.1.3.1, 3.1.3.2, 3.1.3.41
   H2O + 4-Nitrophenyl phosphate → Phosphate + PNP  (cytosol)
   Genes: HGDLEC_03405

superpathway of histidine, purine, and pyrimidine biosynthesis
1. (S)-dihydroorotate:quinone oxidoreductase, EC 1.3.3.1, 1.3.5.2
   S-Dihydroorotate + Ubiquinone-8 → Orotate + Ubiquinol-8  (cytosol)
   Genes: HGDLEC_04225

9-decynoate biosynthesis
1. acyl-[acyl-carrier-protein] synthetase  (n-C10:0), EC 6.2.1.20
   ATP + Decanoate + ACP → PPi + AMP + H+ + Decanoyl-ACP  (cytosol)
   Genes: HGDLEC_03580 or HGDLEC_03610 or HGDLEC_04855 or HGDLEC_07780

sedoheptulose bisphosphate bypass
1. ATP:Sedoheptulose 7-phosphate 1-phosphotransferase, EC 2.7.1.11
   ATP + Sedoheptulose7-phosphate → ADP + H+ + Sedoheptulose 1,7-bisphosphate  (cytosol)
   Genes: HGDLEC_02840

Phenylalanine metabolism
1. L-Phenylalanine:2-oxoglutarate aminotransferase, EC 2.6.1.1, 2.6.1.5, 2.6.1.57
   2-Oxoglutarate + L-Phenylalanine ⇌ L-Glutamate + Phenylpyruvate  (cytosol)
   Genes: HGDLEC_01210 or HGDLEC_04525 or HGDLEC_09920 or HGDLEC_01210 or HGDLEC_02225

Sphingolipid metabolism
1. Palmitoyl-CoA:L-serine C-palmitoyltransferase (decarboxylating), EC 2.3.1.50
   L-Serine + H+ + Palmitoyl-CoA → CoA + CO2 + 3-Dehydrosphinganine  (cytosol)
   Genes: HGDLEC_01280

lactate biosynthesis (archaea)
1. RXN-8075
   Glyceraldehyde3-phosphate → Phosphate + enolaldehyde  (cytosol)
   Genes: HGDLEC_11435

pyruvate fermentation to acetate and lactate I
1. pyruvate:NAD+ 2-oxidoreductase (CoA-acetylating), EC 1.2.1.-, 1.2.1.M10, 1.2.4.1
   NAD + CoA + Pyruvate ⇌ NADH + CO2 + Acetyl-CoA  (cytosol)
   Genes: HGDLEC_06660

superpathway of branched chain amino acid biosynthesis
1. (R)-2,3-Dihydroxy-3-methylbutanoate:NADP+ oxidoreductase (isomerizing), EC 1.1.1.86
   NADP + (2R)-2,3-dihydroxy-3-methylbutanoate ⇌ NADPH + H+ + (2S)-2-hydroxy-2-methyl-3-oxobutanoate  (cytosol)
   Genes: HGDLEC_03420 or HGDLEC_03420

superpathway of fucose and rhamnose degradation
1. RXN0-5306, EC 5.1.3.-, 5.1.3.32
   alpha-L-Rhamnose ⇌ beta-L-Rhamnose  (cytosol)
   Genes: HGDLEC_07040

methylerythritol phosphate pathway I
1. [c0], EC 1.17.7.3
   H2O + 1-Hydroxy-2-methyl-2-butenyl 4-diphosphate + Oxidized-flavodoxins ⇌ 2 H+ + 2-C-methyl-D-erythritol2-4-cyclodiphosphate + Reduced-flavodoxins  (cytosol)
   Genes: HGDLEC_07885

thioredoxin pathway
1. NADPH-thioredoxin reductase, EC 1.8.1.9
   NADP + Red-Thioredoxin ⇌ NADPH + H+ + Ox-Thioredoxin  (cytosol)
   Genes: HGDLEC_04395

glycogen degradation I
1. maltodextrin phosphorylase, EC 2.4.1.1
   Phosphate + Maltotetraose ⇌ Glucose-1-phosphate + Amylotriose  (cytosol)
   Genes: HGDLEC_00085

thiazole component of thiamine diphosphate biosynthesis I
1. cysteine:[ThiI sulfur-carrier protein]-L-cysteine sulfurtransferase desulfurase
   L-Cysteine + Sulfur-Carrier-Proteins-ThiI → L-Alanine + C15812  (cytosol)
   Genes: HGDLEC_08690

archaetidylinositol biosynthesis
1. [c0], EC 2.7.8.39
   Inositol 3-phosphate + 5'-O-[({[(2S)-2,3-bis{[(3R,7R,11R)-3,7,11,15-tetramethylhexadecyl]oxy}propoxy]phosphinato}oxy)phosphinato]cytidine → CMP + H+ + (2S)-2,3-bis{[(3R,7R,11R)-3,7,11,15-tetramethylhexadecyl]oxy}propyl (1S,2R,3S,4S,5R,6R)-2,3,4,6-tetrahydroxy-5-(phosphonatooxy)cyclohexyl phosphate  (cytosol)
   Genes: HGDLEC_03910
2. [c0]
   H2O + (2S)-2,3-bis{[(3R,7R,11R)-3,7,11,15-tetramethylhexadecyl]oxy}propyl (1S,2R,3S,4S,5R,6R)-2,3,4,6-tetrahydroxy-5-(phosphonatooxy)cyclohexyl phosphate → Phosphate + 2,3-O-diphytanyl-sn-glycero-1-phospho-myo-inositol  (cytosol)
   Genes: HGDLEC_03910

tetrahydromethanopterin biosynthesis
1. [c0], EC 4.3.2.-
   4-(beta-D-ribofuranosyl)-N-succinylaminobenzene 5'-phosphate ⇌ Fumarate + (1S)-1-(4-aminophenyl)-1,4-anhydro-5-O-phosphonato-D-ribitol  (cytosol)
   Genes: HGDLEC_05315

phosphopantothenate biosynthesis III (archaebacteria)
1. [c0], EC 2.1.2.11
   H2O + 3-Methyl-2-oxobutanoate + 5,10-Methylenetetrahydromethanopterin ⇌ 2-Dehydropantoate + H4MPT  (cytosol)
   Genes: HGDLEC_03340

Nitrogen metabolism
1. carbamate hydro-lyase, EC 3.5.1.110, 4.2.1.104
   2 H+ + Carbamate → CO2 + NH3  (cytosol)

Tryptophan metabolism
1. rxn02989
   2-Amino-3-carboxymuconate semialdehyde → H2O + Quinolinate  (cytosol)
2. 2-oxoadipate dehydrogenase complex, EC 1.2.4.2, 1.8.1.4, 2.3.1.61
   NAD + CoA + H+ + 2-Oxoadipate → NADH + CO2 + Glutaryl-CoA  (cytosol)

aminopropanol phosphate biosynthesis II
1. L-2-amino-3-oxobutanoate decarboxylation (spontaneous)
   H+ + L-2-Amino-acetoacetate → CO2 + Aminoacetone  (cytosol)

L-lysine degradation VII
1. RXN-8243
   H2O2 + 2-Oxo-6-aminocaproate → H2O + CO2 + 5-Aminopentanoate  (cytosol)

ATP biosynthesis
1. F(1)-ATPase, EC 3.6.3.14, 7.1.2.2
   ADP [cytosol] + Phosphate [cytosol] + 4 H+ [extracellular] → H2O [cytosol] + ATP [cytosol] + 3 H+ [cytosol]

coenzyme M biosynthesis I
1. sulfomethyl thiazolidine synthase
   Sulfoacetaldehyde + L-Cysteine → 2-(sulfomethyl)thiazolidine-4-carboxylic acid + H2O  (cytosol)
2. coenzyme M synthase
   sulfoethylcysteine + H2O → NH3 + Pyruvate + CoM  (cytosol)

Valine, leucine and isoleucine degradation
1. L-Valine:NAD+ oxidoreductase(deaminating), EC 1.4.1.-, 1.4.1.23, 1.4.1.9
   NADH + NH3 + H+ + 3-Methyl-2-oxobutanoate → H2O + NAD + L-Valine  (cytosol)

beta-Alanine metabolism
1. L-aspartate 1-carboxy-lyase (beta-alanine-forming), EC 4.1.1.11, 4.1.1.15
   L-Aspartate + H+ → beta-Alanine + CO2  (cytosol)
2. (R)-Pantoate:beta-alanine ligase (AMP-forming), EC 6.3.2.1
   ATP + beta-Alanine + Pantoate → PPi + AMP + 2 H+ + PAN  (cytosol)